Lipopolysaccharide biosynthesis in Lachnospiraceae bacterium 3_1_57FAA_CT1
Subsystem of 658086.0 (lanl/friendlyNets), a genome-scale metabolic model of Lachnospiraceae bacterium 3_1_57FAA_CT1. It holds 5 reactions and 8 genes.
The model file names no subsystems; reactions are grouped by the subsystem or pathway that their identifiers have in BiGG, VMH, KEGG or MetaCyc, so a group may be only a fragment of its pathway.

- 3-Deoxy-D-manno-octulosonate8-phosphate + H2O -> KDO + Phosphate in the cytosol. 3-Deoxy-D-manno-octulosonate-8-phosphate 8-phosphohydrolase (EC 3.1.3.45), encoded by EGN41048.1 or EGN42211.1.
- Sedoheptulose7-phosphate <-> D-Glycero-D-manno-heptose7-phosphate in the cytosol. D-glycero-beta-D-manno-heptose-7-phosphate aldose-ketose-isomerase (EC 5.3.1.28), encoded by EGN42487.1.
- UDP-N-acetylglucosamine + H+ + HMA -> UDP-3-O-(beta-hydroxymyristoyl)-N-acetylglucosamine + ACP in the cytosol. (R)-3-Hydroxytetradecanoly-[acyl-carrier-protein]:UDP-N-acetyl-glucosamine 3-O-(3-hydroxytetradecanoyl)transferase (EC 2.3.1.129), encoded by EGN34124.1 or EGN42174.1 or EGN46613.2.
- Sedoheptulose7-phosphate <-> (5R)-5-[(1R)-1-hydroxy-2-(phosphonatooxy)ethyl]-alpha-D-lyxopyranose in the cytosol. D-glycero-alpha-D-manno-heptose 7-phosphate aldose-ketose-isomerase (EC 5.3.1.28), encoded by EGN42487.1.
- ATP + (5R)-5-[(1R)-1-hydroxy-2-(phosphonatooxy)ethyl]-alpha-D-lyxopyranose -> (5R)-5-[(1R)-1-hydroxy-2-(phosphonatooxy)ethyl]-1-O-phosphonato-alpha-D-lyxopyranose + ADP + H+ in the cytosol. ATP:D-glycero-alpha-D-manno-heptose 7-phosphate 1-phosphotransferase (EC 2.7.1.168), encoded by EGN32202.1 or EGN40619.1.

Genes: EGN41048.1, EGN42211.1, EGN42487.1, EGN34124.1, EGN42174.1, EGN46613.2, EGN32202.1, EGN40619.1